Glutathione Metabolism in Homo sapiens
Subsystem of Human_S_4_DEF (opencobra/cobratoolbox), a genome-scale metabolic model of Homo sapiens. It holds 11 reactions.

- Cys Gly + H2O => cys-L(c) + Glycine in the cytosol. Alanyl aminopeptidase (cys-gly) (EC 3.4.11.1, 3.4.11.2, 3.4.11.23), no gene assigned.
- ATP + cys-L(c) + glu-L(c) => ADP + Gamma-L-Glutamyl-L-cysteine + H+ + Phosphate in the cytosol. Gamma-glutamylcysteine synthetase (EC 6.3.2.2), no gene assigned.
- ATP + Gamma-L-Glutamyl-L-cysteine + Glycine => ADP + Reduced glutathione + H+ + Phosphate in the cytosol. Glutathione synthetase (EC 6.3.2.3), no gene assigned.
- 2 Reduced glutathione + Hydrogen peroxide <=> Oxidized glutathione + 2 H2O in the cytosol. GTHP, no gene assigned.
- ATP [cytosol] + Reduced glutathione [cytosol] + H2O [cytosol] <=> ADP [cytosol] + H+ [cytosol] + Phosphate [cytosol] + Reduced glutathione [mitochondrion]. Glutathione transport into mitochondria, no gene assigned.
- 2 Reduced glutathione + Hydrogen peroxide <=> Oxidized glutathione + 2 H2O in the mitochondrion. Glutathione peroxidase  mitochondria (EC 1.11.1.9), no gene assigned.
- ala-L(c) [cytosol] + Reduced glutathione [cytosol] => Cys Gly [extracellular space] + 5 L Glutamyl L alanine [extracellular space]. G-glutamyltransferase (e), no gene assigned.
- Cys Gly + H2O => cys-L(e) + Glycine in the extracellular space. Alanyl aminopeptidase (cys-gly) (e) (EC 3.4.11.1, 3.4.11.2, 3.4.11.23), no gene assigned.
- 5 L Glutamyl L alanine [extracellular space] => 5-Oxoproline [cytosol] + ala-L(c) [cytosol]. Gamma-glutamylcyclotransferase, no gene assigned.
- 5-Oxoproline + ATP + 2 H2O => ADP + glu-L(c) + H+ + Phosphate in the cytosol. OPAHir, no gene assigned.
- 2 Reduced glutathione + Hydrogen peroxide <=> Oxidized glutathione + 2 H2O in the extracellular space. Glutathione peroxidase (EC 1.11.1.9), no gene assigned.